One subsystem of 860.19 (emmamglass/Bacterial_Pathogens_GENRE_Database), a genome-scale metabolic model of Fusobacterium periodonticum: 6 reactions and 3 genes.
The model file names no subsystems; reactions are grouped by the subsystem or pathway that their identifiers have in BiGG, VMH, KEGG or MetaCyc, so a group may be only a fragment of its pathway.
The model names genes by KEGG entries, such as mmar:MODMU_2453. These are probably homologs, not this organism's own genes.

1. limonene,NADPH:oxygen oxidoreductase, EC 1.14.13.107
   (+)-Limonene + NADPH + O2 + H+ → Limonene oxide + H2O + NADP  (cytosol)
   Genes: mmar:MODMU_2453

2. (S)-limonene,NADH:oxygen oxidoreductase, EC 1.14.13.107
   Limonene + NADH + O2 + H+ → (4S)-Limonene-1,2-epoxide + H2O + NAD  (cytosol)
   Genes: mmar:MODMU_2453

3. Limonene 1,2-Monooxygenase, EC 1.14.13.107
   NADH + O2 + H+ + (+)-Limonene → H2O + NAD + Limonene oxide  (cytosol)
   Genes: mmar:MODMU_2453

4. (S)-limonene,NADPH:oxygen oxidoreductase, EC 1.14.13.107
   NADPH + O2 + H+ + Limonene → H2O + NADP + (4S)-Limonene-1,2-epoxide  (cytosol)
   Genes: mmar:MODMU_2453

5. Perillyl-alcohol:NAD+ oxidoreductase, EC 1.1.1.144
   Perillyl alcohol + NAD ⇌ Perillaldehyde + NADH + H+  (cytosol)
   Genes: ag:AAC25032

6. Aldehyde:NAD+ oxidoreductase, EC 1.2.1.3
   H2O + NAD + Perillaldehyde ⇌ Perillic acid + NADH + 2 H+  (cytosol)
   Genes: fpei:C4N17_12150

Genes: mmar:MODMU_2453, ag:AAC25032, fpei:C4N17_12150

Subsystem: Limonene and pinene degradation